Model_yeast7 (Doeme/ISB18): Exchange and demand reactions
Organism: Saccharomyces cerevisiae S288C
164 reactions.

Boundary reactions, no compartment, leaves the system: (1->3)-beta-D-glucan [extracellular]; (R)-carnitine [extracellular]; (R)-lactate [extracellular]; (R)-mevalonate [extracellular]; (R)-pantothenate [extracellular]; (R,R)-2,3-butanediol [extracellular]; (S)-3-methyl-2-oxopentanoate [extracellular]; (S)-lactate [extracellular]; (S)-malate [extracellular]; 1-(sn-glycero-3-phospho)-1D-myo-inositol [extracellular]; 1-acylglycerophosphocholine [extracellular]; 2'-deoxyadenosine [extracellular]; 2'-deoxyguanosine [extracellular]; 2'-deoxyinosine [extracellular]; 2'-deoxyuridine [extracellular]; 2-isopropylmalate [extracellular]; 2-methylbutanal [extracellular]; 2-methylbutanol [extracellular]; 2-methylbutyl acetate [extracellular]; 2-oxoglutarate [extracellular]; 2-phenylethanol [extracellular]; 3-methylbutanal [extracellular]; 4-aminobenzoate [extracellular]; 5-aminolevulinate [extracellular]; 5-formyltetrahydrofolic acid [extracellular]; 7,8-diaminononanoate [extracellular]; 8-amino-7-oxononanoate [extracellular]; 9H-xanthine [extracellular]; acetaldehyde [extracellular]; acetate [extracellular]; adenine [extracellular]; adenosine 3',5'-bismonophosphate [extracellular]; adenosine [extracellular]; allantoate [extracellular]; allantoin [extracellular]; trehalose [extracellular]; alpha-D-glucosamine 6-phosphate [extracellular]; bicarbonate [extracellular]; biotin [extracellular]; carbon dioxide [extracellular]; choline [extracellular]; citrate [extracellular]; cytidine [extracellular]; cytosine [extracellular]; D-arabinose [extracellular]; D-fructose [extracellular]; D-galactose [extracellular]; D-galacturonate [extracellular]; D-glucitol [extracellular]; D-mannose [extracellular]; D-ribose [extracellular]; D-xylose [extracellular]; decanoate [extracellular]; deoxycytidine [extracellular]; dTTP [extracellular]; episterol [extracellular]; ergosterol [extracellular]; ethanol [extracellular]; ethanolamine [extracellular]; ethyl acetate [extracellular]; fecosterol [extracellular]; FMN [extracellular]; folic acid [extracellular]; formate [extracellular]; fumarate [extracellular]; gamma-aminobutyrate [extracellular]; glutathione disulfide [extracellular]; glutathione [extracellular]; glycerol [extracellular]; L-glycine [extracellular]; glycolaldehyde [extracellular]; glyoxylate [extracellular]; guanine [extracellular]; guanosine [extracellular]; hexadecanal [extracellular]; hypoxanthine [extracellular]; indol-3-ylacetaldehyde [extracellular]; inosine [extracellular]; isoamyl acetate [extracellular]; isoamylol [extracellular]; isobutanol [extracellular]; isobutyl acetate [extracellular]; isobutyraldehyde [extracellular]; L-alanine [extracellular]; L-arabinitol [extracellular]; L-arabinose [extracellular]; L-arginine [extracellular]; L-asparagine [extracellular]; L-aspartate [extracellular]; L-cysteine [extracellular]; L-glucitol [extracellular]; L-glutamate [extracellular]; L-glutamine [extracellular]; L-histidine [extracellular]; L-homoserine [extracellular]; L-isoleucine [extracellular]; L-leucine [extracellular]; L-lysine [extracellular]; L-methionine [extracellular]; L-phenylalanine [extracellular]; L-proline [extracellular]; L-serine [extracellular]; L-sorbose [extracellular]; L-threonine [extracellular]; L-tryptophan [extracellular]; L-tyrosine [extracellular]; L-valine [extracellular]; lanosterol [extracellular]; laurate [extracellular]; maltose [extracellular]; myo-inositol [extracellular]; N,N'-diformyldityrosine [extracellular]; nicotinate [extracellular]; NMN [extracellular]; octanoate [extracellular]; ornithine [extracellular]; oxaloacetate [extracellular]; palmitate [extracellular]; palmitoleate [extracellular]; pectin [extracellular]; phenethyl acetate [extracellular]; phenylacetaldehyde [extracellular]; potassium [extracellular]; putrescine [extracellular]; pyridoxine [extracellular]; pyruvate [extracellular]; riboflavin [extracellular]; S-adenosyl-L-methionine [extracellular]; S-methyl-L-methionine [extracellular]; sn-glycero-3-phosphocholine [extracellular]; spermidine [extracellular]; spermine [extracellular]; stearate [extracellular]; succinate [extracellular]; sucrose [extracellular]; sulphite [extracellular]; taurine [extracellular]; TDP [extracellular]; thiamine [extracellular]; TMP [extracellular]; thymidine [extracellular]; tryptophol [extracellular]; uracil [extracellular]; urea [extracellular]; uridine [extracellular]; xanthosine [extracellular]; xylitol [extracellular]; zymosterol [extracellular]; biomass [cytoplasm]; 14-demethyllanosterol [extracellular].
Boundary reactions, no compartment, leaves the system: ergosta-5,7,22,24(28)-tetraen-3beta-ol [extracellular]; butyrate [extracellular]; hexanoate [extracellular]; oleate [extracellular]; myristate [extracellular].
Boundary reactions, no compartment, both ways: ammonium [extracellular]; D-glucose [extracellular]; H+ [extracellular]; iron [extracellular]; oxygen [extracellular]; phosphate [extracellular]; sodium [extracellular]; sulphate [extracellular]; H2O [extracellular].